Butirosin and neomycin biosynthesis in Rhodobacter sphaeroides (strain ATCC 17023 / 2.4.1 / NCIB 8253 / DSM 158)
Subsystem of Path2Models BMID000000140612, a genome-scale metabolic model of Rhodobacter sphaeroides (strain ATCC 17023 / 2.4.1 / NCIB 8253 / DSM 158). It holds 3 reactions and 4 genes.
The model assigns no subsystems; reactions are grouped by the KEGG pathway of their KEGG reaction, so a group may be only a fragment of its pathway. Arrows are two-way because the pipeline did not curate directions.

1. ATP:D-glucose 6-phosphotransferase, EC 2.7.1.1, 2.7.1.2
   H(+) + beta-D-glucose 6-phosphate(2-) + ADP <-> ATP + D-glucopyranose  (intracellular)
   Genes: RSP_2875

2. FMNH2:NADP+ oxidoreductase, EC 1.5.1.-, 1.5.1.29, 1.5.1.38, 1.5.1.39
   2 H(+) + flavin mononucleotide + NADPH <-> FMNH2 + NADP(+)  (intracellular)
   Genes: MetaCyc_GJAS_3204_MONOMER

3. FMNH2:NAD+ oxidoreductase, EC 1.5.1.-, 1.5.1.29, 1.5.1.39, 1.5.1.41, 1.5.1.42
   2 H(+) + NADH(2-) + flavin mononucleotide <-> FMNH2 + NAD(+)  (intracellular)
   Genes: MetaCyc_GJAS_1224_MONOMER or MetaCyc_GJAS_1476_MONOMER